One subsystem of SRR9220428.asm1 (Gibbons-Lab/2021_microbiome_course_data), a genome-scale metabolic model of an organism or community that the file does not name: 161 reactions and 29 genes.
The model file names no subsystems; reactions are grouped by the subsystem or pathway that their identifiers have in BiGG, VMH, KEGG or MetaCyc, so a group may be only a fragment of its pathway.

1. 2 acyl acyl carrier protein glycerophospho glycerol acyltransferase  n C160
   2-Acyl-sn-glycero-3-phosphoglycerol (n-C16:1) + Cis-hexadec-9-enoyl-[acyl-carrier protein] (n-C16:1) → Acyl carrier protein + Phosphatidylglycerol (dihexadec-9-enoyl, n-C16:1)  (cytosol)
   Genes: k141_179_175

2. 2 acyl acyl carrier protein glycerophospho glycerol acyltransferase  n C160
   2-Acyl-sn-glycero-3-phosphoethanolamine (n-C16:1) + Cis-hexadec-9-enoyl-[acyl-carrier protein] (n-C16:1) → Acyl carrier protein + Phosphatidylethanolamine (dihexadec-9enoyl, n-C16:1)  (cytosol)
   Genes: k141_179_175

3. 2-acyl-glycerophospho-ethanolamine acyltransferase (n-C14:0)
   2-Acyl-sn-glycero-3-phosphoethanolamine (n-C14:0) + ATP + Tetradecanoate (n-C14:0) → AMP + Phosphatidylethanolamine (ditetradecanoyl, n-C14:0) + Diphosphate  (cytosol)
   Genes: k141_179_176

4. 2-acyl-glycerophospho-ethanolamine acyltransferase (n-C16:0), EC 2.3.1.40
   2-Acyl-sn-glycero-3-phosphoethanolamine (n-C16:0) + ATP + Hexadecanoate (n-C16:0) → AMP + Phosphatidylethanolamine (dihexadecanoyl, n-C16:0) + Diphosphate  (cytosol)
   Genes: k141_179_176

5. 2-acyl-glycerophospho-ethanolamine acyltransferase (n-C18:0), EC 2.3.1.40
   2-Acyl-sn-glycero-3-phosphoethanolamine (n-C18:0) + ATP + Octadecanoate (n-C18:0) → AMP + Phosphatidylethanolamine (dioctadecanoyl, n-C18:0) + Diphosphate  (cytosol)
   Genes: k141_179_176

6. 2-acyl-glycerophospho-ethanolamine acyltransferase (n-C18:1)
   2-Acyl-sn-glycero-3-phosphoethanolamine (n-C18:1) + ATP + Octadecenoate (n-C18:1) → AMP + Phosphatidylethanolamine (dioctadec-11-enoyl, n-C18:1) + Diphosphate  (cytosol)
   Genes: k141_179_176

7. 2-acyl-glycerophospho-glycerol acyltransferase (n-C14:0)
   2-Acyl-sn-glycero-3-phosphoglycerol (n-C14:0) + ATP + Tetradecanoate (n-C14:0) → AMP + Phosphatidylglycerol (ditetradecanoyl, n-C14:0) + Diphosphate  (cytosol)
   Genes: k141_179_176

8. 2-acyl-glycerophospho-glycerol acyltransferase (n-C16:0)
   2-Acyl-sn-glycero-3-phosphoglycerol (n-C16:0) + ATP + Hexadecanoate (n-C16:0) → AMP + Phosphatidylglycerol (dihexadecanoyl, n-C16:0) + Diphosphate  (cytosol)
   Genes: k141_179_176

9. 2-acyl-glycerophospho-glycerol acyltransferase (n-C18:0)
   2-Acyl-sn-glycero-3-phosphoglycerol (n-C18:0) + ATP + Octadecanoate (n-C18:0) → AMP + Phosphatidylglycerol (dioctadecanoyl, n-C18:0) + Diphosphate  (cytosol)
   Genes: k141_179_176

10. 2-acyl-glycerophospho-glycerol acyltransferase (n-C18:1)
   2-Acyl-sn-glycero-3-phosphoglycerol (n-C18:1) + ATP + Octadecenoate (n-C18:1) → AMP + Phosphatidylglycerol (dioctadec-11-enoyl, n-C18:1) + Diphosphate  (cytosol)
   Genes: k141_179_176

11. Acyl-(acyl carrier protein):phosphate acyltransferase (C12:0)
   Dodecanoyl-ACP (n-C12:0ACP) + H+ + Phosphate → Acyl carrier protein + Dodecanoly-phosphate (n-C12:0)  (cytosol)
   Genes: k141_29_63 or (k141_29_59 and k141_29_63)

12. Acyl-phosphate:glycerol-3-phosphate acyltransferase (C12:0)
   Dodecanoly-phosphate (n-C12:0) + Glycerol 3-phosphate → 1-dodecanoyl-sn-glycerol 3-phosphate + H+ + Phosphate  (cytosol)
   Genes: k141_162_92

13. 1-tetradecanoyl-sn-glycerol 3-phosphate O-acyltransferase (n-C12:0), EC 2.3.1.51
   1-dodecanoyl-sn-glycerol 3-phosphate + Dodecanoyl-ACP (n-C12:0ACP) → Acyl carrier protein + 1,2-didodecanoyl-sn-glycerol 3-phosphate  (cytosol)
   Genes: k141_162_49

14. CDP-diacylglycerol synthetase (n-C12:0), EC 2.7.7.41
   CTP + H+ + 1,2-didodecanoyl-sn-glycerol 3-phosphate → CDP-1,2-didodecanoylglycerol + Diphosphate  (cytosol)
   Genes: k141_125_35 or k141_6_18

15. CDP-Diacylglycerol pyrophostatase (n-C12:0), EC 3.6.1.26
   CDP-1,2-didodecanoylglycerol + H2O → CMP + 2 H+ + 1,2-didodecanoyl-sn-glycerol 3-phosphate  (cytosol)
   Genes: k141_140_70

16. Phosphatidate phosphatase (n-C12:0)
   H2O + 1,2-didodecanoyl-sn-glycerol 3-phosphate → 1,2-Diacyl-sn-glycerol (didodecanoyl, n-C12:0) + Phosphate  (cytosol)
   Genes: k141_106_64

17. Diacylglycerol kinase (n-C12:0)
   1,2-Diacyl-sn-glycerol (didodecanoyl, n-C12:0) + ATP → ADP + H+ + 1,2-didodecanoyl-sn-glycerol 3-phosphate  (cytosol)
   Genes: k141_151_96

18. Phosphatidylglycerol synthase (n-C12:0), EC 2.7.8.5
   CDP-1,2-didodecanoylglycerol + Glycerol 3-phosphate → CMP + H+ + Phosphatidylglycerophosphate (didodecanoyl, n-C12:0)  (cytosol)
   Genes: k141_48_9

19. Phosphatidylglycerol phosphate phosphatase (n-C14:0), EC 3.1.3.27
   H2O + Phosphatidylglycerophosphate (didodecanoyl, n-C12:0) → Phosphatidylglycerol (didodecanoyl, n-C12:0) + Phosphate  (cytosol)
   Genes: k141_106_64 or k141_152_30

20. Phosphatidylserine syntase (n-C12:0), EC 2.7.8.8
   CDP-1,2-didodecanoylglycerol + L-Serine → CMP + H+ + Phosphatidylserine (didodecanoyl, n-C12:0)  (cytosol)
   Genes: k141_155_45

21. Phosphatidylserine decarboxylase (n-C12:0), EC 4.1.1.65
   H+ + Phosphatidylserine (didodecanoyl, n-C12:0) → CO2 + Phosphatidylethanolamine (didodecanoyl, n-C12:0)  (cytosol)
   Genes: k141_1_27

22. Acylphosphatase (C12:0)
   Dodecanoly-phosphate (n-C12:0) + H2O → Dodecanoate (n-C12:0) + 2 H+ + Phosphate  (cytosol)
   Genes: k141_34_67

23. 2-acyl-glycerophospho-ethanolamine acyltransferase (n-C12:0)
   2-Acyl-sn-glycero-3-phosphoethanolamine (n-C12:0) + ATP + Dodecanoate (n-C12:0) → AMP + Phosphatidylethanolamine (didodecanoyl, n-C12:0) + Diphosphate  (cytosol)
   Genes: k141_179_176

24. 2-acyl-glycerophospho-glycerol acyltransferase (n-C12:0)
   2-Acyl-sn-glycero-3-phosphoglycerol (n-C12:0) + ATP + Dodecanoate (n-C12:0) → AMP + Phosphatidylglycerol (didodecanoyl, n-C12:0) + Diphosphate  (cytosol)
   Genes: k141_179_176

25. Acyl-(acyl carrier protein):phosphate acyltransferase (C14:1)
   H+ + Phosphate + Cis-tetradec-7-enoyl-[acyl-carrier protein] (n-C14:1) → Acyl carrier protein + Tetradecanoyl-phosphate (n-C14:1)  (cytosol)
   Genes: k141_29_63 or (k141_29_59 and k141_29_63)

26. Acyl-phosphate:glycerol-3-phosphate acyltransferase (C14:1)
   Glycerol 3-phosphate + Tetradecanoyl-phosphate (n-C14:1) → 1-tetradec-7-enoyl-sn-glycerol 3-phosphate + H+ + Phosphate  (cytosol)
   Genes: k141_162_92

27. 1-tetradec-7-enoyl-sn-glycerol 3-phosphate O-acyltransferase (n-C14:1), EC 2.3.1.51
   1-tetradec-7-enoyl-sn-glycerol 3-phosphate + Cis-tetradec-7-enoyl-[acyl-carrier protein] (n-C14:1) → Acyl carrier protein + 1,2-ditetradec-7-enoyl-sn-glycerol 3-phosphate  (cytosol)
   Genes: k141_162_49

28. CDP-diacylglycerol synthetase (n-C14:1), EC 2.7.7.41
   CTP + H+ + 1,2-ditetradec-7-enoyl-sn-glycerol 3-phosphate → CDP-1,2-ditetradec-7-enoylglycerol + Diphosphate  (cytosol)
   Genes: k141_125_35 or k141_6_18

29. CDP-Diacylglycerol pyrophostatase (n-C14:1), EC 3.6.1.26
   CDP-1,2-ditetradec-7-enoylglycerol + H2O → CMP + 2 H+ + 1,2-ditetradec-7-enoyl-sn-glycerol 3-phosphate  (cytosol)
   Genes: k141_140_70

30. Phosphatidate phosphatase (n-C14:1)
   H2O + 1,2-ditetradec-7-enoyl-sn-glycerol 3-phosphate → 1,2-Diacyl-sn-glycerol (ditetradec-7-enoyl, n-C14:1) + Phosphate  (cytosol)
   Genes: k141_106_64

31. Diacylglycerol kinase (n-C14:1)
   1,2-Diacyl-sn-glycerol (ditetradec-7-enoyl, n-C14:1) + ATP → ADP + H+ + 1,2-ditetradec-7-enoyl-sn-glycerol 3-phosphate  (cytosol)
   Genes: k141_151_96

32. Phosphatidylglycerol synthase (n-C14:1)
   CDP-1,2-ditetradec-7-enoylglycerol + Glycerol 3-phosphate → CMP + H+ + Phosphatidylglycerophosphate (ditetradec-7-enoyl, n-C14:1)  (cytosol)
   Genes: k141_48_9

33. Phosphatidylglycerol phosphate phosphatase (n-C14:1)
   H2O + Phosphatidylglycerophosphate (ditetradec-7-enoyl, n-C14:1) → Phosphatidylglycerol (ditetradec-7-enoyl, n-C14:1) + Phosphate  (cytosol)
   Genes: k141_106_64 or k141_152_30

34. Phosphatidylserine syntase (n-C14:1)
   CDP-1,2-ditetradec-7-enoylglycerol + L-Serine → CMP + H+ + Phosphatidylserine (ditetradec-7-enoyl, n-C14:1)  (cytosol)
   Genes: k141_155_45

35. Phosphatidylserine decarboxylase (n-C14:1)
   H+ + Phosphatidylserine (ditetradec-7-enoyl, n-C14:1) → CO2 + Phosphatidylethanolamine (ditetradec-7-enoyl, n-C14:1)  (cytosol)
   Genes: k141_1_27

36. Acylphosphatase (C14:1)
   H2O + Tetradecanoyl-phosphate (n-C14:1) → 2 H+ + Phosphate + Tetradecenoate (n-C14:1)  (cytosol)
   Genes: k141_34_67

37. 2-acyl-glycerophospho-ethanolamine acyltransferase (n-C14:1)
   2-Acyl-sn-glycero-3-phosphoethanolamine (n-C14:1) + ATP + Tetradecenoate (n-C14:1) → AMP + Phosphatidylethanolamine (ditetradec-7-enoyl, n-C14:1) + Diphosphate  (cytosol)
   Genes: k141_179_176

38. 2-acyl-glycerophospho-glycerol acyltransferase (n-C14:1)
   2-Acyl-sn-glycero-3-phosphoglycerol (n-C14:1) + ATP + Tetradecenoate (n-C14:1) → AMP + Phosphatidylglycerol (ditetradec-7-enoyl, n-C14:1) + Diphosphate  (cytosol)
   Genes: k141_179_176

39. Acyl-(acyl carrier protein):phosphate acyltransferase (C16:1)
   H+ + Cis-hexadec-9-enoyl-[acyl-carrier protein] (n-C16:1) + Phosphate → Acyl carrier protein + Hexadecanoyl-phosphate (n-C16:1)  (cytosol)
   Genes: k141_29_63 or (k141_29_59 and k141_29_63)

40. Acyl-phosphate:glycerol-3-phosphate acyltransferase (C16:1)
   Glycerol 3-phosphate + Hexadecanoyl-phosphate (n-C16:1) → 1-hexadec-9-enoyl-sn-glycerol 3-phosphate + H+ + Phosphate  (cytosol)
   Genes: k141_162_92

41. 1-hexadec-7-enoyl-sn-glycerol 3-phosphate O-acyltransferase (n-C16:1), EC 2.3.1.51
   1-hexadec-9-enoyl-sn-glycerol 3-phosphate + Cis-hexadec-9-enoyl-[acyl-carrier protein] (n-C16:1) → Acyl carrier protein + 1,2-dihexadec-9-enoyl-sn-glycerol 3-phosphate  (cytosol)
   Genes: k141_162_49

42. CDP-diacylglycerol synthetase (n-C16:1), EC 2.7.7.41
   CTP + H+ + 1,2-dihexadec-9-enoyl-sn-glycerol 3-phosphate → CDP-1,2-dihexadec-9-enoylglycerol + Diphosphate  (cytosol)
   Genes: k141_125_35 or k141_6_18

43. CDP-Diacylglycerol pyrophostatase (n-C16:1), EC 3.6.1.26
   CDP-1,2-dihexadec-9-enoylglycerol + H2O → CMP + 2 H+ + 1,2-dihexadec-9-enoyl-sn-glycerol 3-phosphate  (cytosol)
   Genes: k141_140_70

44. Phosphatidate phosphatase (n-C16:1)
   H2O + 1,2-dihexadec-9-enoyl-sn-glycerol 3-phosphate → 1,2-Diacyl-sn-glycerol (dihexadec-9-enoyl, n-C16:1) + Phosphate  (cytosol)
   Genes: k141_106_64

45. Diacylglycerol kinase (n-C16:1)
   1,2-Diacyl-sn-glycerol (dihexadec-9-enoyl, n-C16:1) + ATP → ADP + H+ + 1,2-dihexadec-9-enoyl-sn-glycerol 3-phosphate  (cytosol)
   Genes: k141_151_96

46. Phosphatidylglycerol synthase (n-C16:1), EC 2.7.8.5
   CDP-1,2-dihexadec-9-enoylglycerol + Glycerol 3-phosphate → CMP + H+ + Phosphatidylglycerophosphate (dihexadec-9-enoyl, n-C16:1)  (cytosol)
   Genes: k141_48_9

47. Phosphatidylglycerol phosphate phosphatase (n-C16:1), EC 3.1.3.27
   H2O + Phosphatidylglycerophosphate (dihexadec-9-enoyl, n-C16:1) → Phosphatidylglycerol (dihexadec-9-enoyl, n-C16:1) + Phosphate  (cytosol)
   Genes: k141_106_64 or k141_152_30

48. Phosphatidylserine syntase (n-C16:1), EC 2.7.8.8
   CDP-1,2-dihexadec-9-enoylglycerol + L-Serine → CMP + H+ + Phosphatidylserine (dihexadec-9-enoyl, n-C16:1)  (cytosol)
   Genes: k141_155_45

49. Phosphatidylserine decarboxylase (n-C16:1), EC 4.1.1.65
   H+ + Phosphatidylserine (dihexadec-9-enoyl, n-C16:1) → CO2 + Phosphatidylethanolamine (dihexadec-9enoyl, n-C16:1)  (cytosol)
   Genes: k141_1_27

50. Acylphosphatase (C16:1)
   H2O + Hexadecanoyl-phosphate (n-C16:1) → 2 H+ + Hexadecenoate (n-C16:1) + Phosphate  (cytosol)
   Genes: k141_34_67

51. 2-acyl-glycerophospho-ethanolamine acyltransferase (n-C16:1)
   2-Acyl-sn-glycero-3-phosphoethanolamine (n-C16:1) + ATP + Hexadecenoate (n-C16:1) → AMP + Phosphatidylethanolamine (dihexadec-9enoyl, n-C16:1) + Diphosphate  (cytosol)
   Genes: k141_179_176

52. 2-acyl-glycerophospho-glycerol acyltransferase (n-C16:1)
   2-Acyl-sn-glycero-3-phosphoglycerol (n-C16:1) + ATP + Hexadecenoate (n-C16:1) → AMP + Phosphatidylglycerol (dihexadec-9-enoyl, n-C16:1) + Diphosphate  (cytosol)
   Genes: k141_179_176

53. Aldose reductase (acetol)
   Acetol cytosol + H+ + NADH → (R)-Propane-1,2-diol + NAD+  (cytosol)
   Genes: k141_16_15

54. Glycerophosphodiester phosphodiesterase (Glycerophosphocholine), EC 3.1.4.2, 3.1.4.46
   Sn-Glycero-3-phosphocholine + H2O → Choline + Glycerol 3-phosphate + H+  (cytosol)
   Genes: k141_25_13 or k141_68_35

55. Glycerol-3-phosphate acyltransferase (C12:0), EC 2.3.1.15
   Dodecanoyl-ACP (n-C12:0ACP) + Glycerol 3-phosphate → 1-dodecanoyl-sn-glycerol 3-phosphate + Acyl carrier protein  (cytosol)
   Genes: k141_151_97 or k141_29_63 or (k141_151_97 and k141_29_59)

56. Glycerol-3-phosphate acyltransferase (C14:1), EC 2.3.1.15
   Glycerol 3-phosphate + Cis-tetradec-7-enoyl-[acyl-carrier protein] (n-C14:1) → 1-tetradec-7-enoyl-sn-glycerol 3-phosphate + Acyl carrier protein  (cytosol)
   Genes: k141_151_97 or (k141_151_97 and k141_29_59)

57. Glycerol-3-phosphate acyltransferase (C16:1), EC 2.3.1.15
   Glycerol 3-phosphate + Cis-hexadec-9-enoyl-[acyl-carrier protein] (n-C16:1) → 1-hexadec-9-enoyl-sn-glycerol 3-phosphate + Acyl carrier protein  (cytosol)
   Genes: k141_151_97 or k141_29_63 or (k141_151_97 and k141_29_59)

58. Glycerol 3 phosphate dehydrogenase  NAD, EC 1.1.1.8, 1.1.1.94
   Dihydroxyacetone phosphate + H+ + NADH ⇌ Glycerol 3-phosphate + NAD+  (cytosol)
   Genes: k141_62_15

59. Glycerol 3 phosphate dehydrogenase  menaquinone 7
   Glycerol 3-phosphate + Menaquinone 7 → Dihydroxyacetone phosphate + Menaquinol 7  (cytosol)
   Genes: k141_68_63

60. Phosphatidylglycerol synthase (n-C14:0)
   CDP-1,2-ditetradecanoylglycerol + Glycerol 3-phosphate → CMP + H+ + Phosphatidylglycerophosphate (ditetradecanoyl, n-C14:0)  (cytosol)
   Genes: k141_48_9

61. Phosphatidylglycerol phosphate phosphatase (n-C14:0)
   H2O + Phosphatidylglycerophosphate (ditetradecanoyl, n-C14:0) → Phosphatidylglycerol (ditetradecanoyl, n-C14:0) + Phosphate  (cytosol)
   Genes: k141_106_64 or k141_152_30

62. Phosphatidylglycerol synthase (n-C16:0), EC 2.7.8.5
   CDP-1,2-dihexadecanoylglycerol + Glycerol 3-phosphate → CMP + H+ + Phosphatidylglycerophosphate (dihexadecanoyl, n-C16:0)  (cytosol)
   Genes: k141_48_9

63. Phosphatidylglycerol phosphate phosphatase (n-C16:0), EC 3.1.3.27
   H2O + Phosphatidylglycerophosphate (dihexadecanoyl, n-C16:0) → Phosphatidylglycerol (dihexadecanoyl, n-C16:0) + Phosphate  (cytosol)
   Genes: k141_106_64 or k141_152_30

64. Phosphatidylglycerol synthase (n-C18:0), EC 2.7.8.5
   CDP-1,2-dioctadecanoylglycerol + Glycerol 3-phosphate → CMP + H+ + Phosphatidylglycerophosphate (dioctadecanoyl, n-C18:0)  (cytosol)
   Genes: k141_48_9

65. Phosphatidylglycerol phosphate phosphatase (n-C18:0), EC 3.1.3.27
   H2O + Phosphatidylglycerophosphate (dioctadecanoyl, n-C18:0) → Phosphatidylglycerol (dioctadecanoyl, n-C18:0) + Phosphate  (cytosol)
   Genes: k141_106_64 or k141_152_30

66. Phosphatidylglycerol synthase (n-C18:1), EC 2.7.8.5
   CDP-1,2-dioctadec-11-enoylglycerol + Glycerol 3-phosphate → CMP + H+ + Phosphatidylglycerophosphate (dioctadec-11-enoyl, n-C18:1)  (cytosol)
   Genes: k141_48_9

67. Phosphatidylglycerol phosphate phosphatase (n-C18:1), EC 3.1.3.27
   H2O + Phosphatidylglycerophosphate (dioctadec-11-enoyl, n-C18:1) → Phosphatidylglycerol (dioctadec-11-enoyl, n-C18:1) + Phosphate  (cytosol)
   Genes: k141_106_64 or k141_152_30

68. Glycerophosphodiester phosphodiesterase (Glycerophosphocholine), EC 3.1.4.2, 3.1.4.46
   Sn-Glycero-3-phosphocholine + H2O → Choline + Glycerol 3-phosphate + H+  (periplasm)
   Genes: k141_25_13

69. Glycerophosphodiester phosphodiesterase (Glycerophosphoserine), EC 3.1.4.46
   Glycerophosphoserine + H2O → Glycerol 3-phosphate + H+ + L-Serine  (cytosol)
   Genes: k141_25_13 or k141_68_35

70. Glycerophosphodiester phosphodiesterase (Glycerophosphoserine), EC 3.1.4.46
   Glycerophosphoserine + H2O → Glycerol 3-phosphate + H+ + L-Serine  (periplasm)
   Genes: k141_25_13

71. Glycerophosphodiester phosphodiesterase (Glycerophosphoinositol), EC 3.1.4.44
   Sn-Glycero-3-phospho-1-inositol + H2O → Glycerol 3-phosphate + H+ + Myo-Inositol  (cytosol)
   Genes: k141_25_13 or k141_68_35

72. Glycerophosphodiester phosphodiesterase (Glycerophosphoinositol), EC 3.1.4.44
   Sn-Glycero-3-phospho-1-inositol + H2O → Glycerol 3-phosphate + H+ + Myo-Inositol  (periplasm)
   Genes: k141_25_13

73. Lysophospholipase L2 (2-acylglycerophosphotidate, n-C12:0), EC 3.1.1.5
   2-dodecanoyl-sn-glycerol 3-phosphate + H2O → Dodecanoate (n-C12:0) + Glycerol 3-phosphate + 2 H+  (cytosol)
   Genes: k141_127_58

74. Lysophospholipase L2 (2-acylglycerophosphotidate, n-C14:1), EC 3.1.1.5
   2-tetradec-7-enoyl-sn-glycerol 3-phosphate + H2O → Glycerol 3-phosphate + 2 H+ + Tetradecenoate (n-C14:1)  (cytosol)
   Genes: k141_127_58

75. Lysophospholipase L2 (2-acylglycerophosphotidate, n-C16:1)
   2-hexadec-9-enoyl-sn-glycerol 3-phosphate + H2O → Glycerol 3-phosphate + 2 H+ + Hexadecenoate (n-C16:1)  (cytosol)
   Genes: k141_127_58

76. Lysophospholipase L2 (2-acylglycerophosphoethanolamine, n-C12:0)
   2-Acyl-sn-glycero-3-phosphoethanolamine (n-C12:0) + H2O → Dodecanoate (n-C12:0) + Sn-Glycero-3-phosphoethanolamine + H+  (cytosol)
   Genes: k141_127_58

77. Glycerophosphodiester phosphodiesterase (Glycerophosphoethanolamine), EC 3.1.4.2, 3.1.4.46
   Sn-Glycero-3-phosphoethanolamine + H2O → Ethanolamine + Glycerol 3-phosphate + H+  (cytosol)
   Genes: k141_25_13 or k141_68_35

78. Lysophospholipase L2 (2-acylglycerophosphoethanolamine, n-C14:1)
   2-Acyl-sn-glycero-3-phosphoethanolamine (n-C14:1) + H2O → Sn-Glycero-3-phosphoethanolamine + H+ + Tetradecenoate (n-C14:1)  (cytosol)
   Genes: k141_127_58

79. Lysophospholipase L2 (2-acylglycerophosphoethanolamine, n-C16:1)
   2-Acyl-sn-glycero-3-phosphoethanolamine (n-C16:1) + H2O → Sn-Glycero-3-phosphoethanolamine + H+ + Hexadecenoate (n-C16:1)  (cytosol)
   Genes: k141_127_58

80. Lysophospholipase L2 (2-acylglycerophosphoglycerol, n-C12:0)
   2-Acyl-sn-glycero-3-phosphoglycerol (n-C12:0) + H2O → Dodecanoate (n-C12:0) + Glycerophosphoglycerol + H+  (cytosol)
   Genes: k141_127_58

81. Glycerophosphodiester phosphodiesterase (Glycerophosphoglycerol), EC 3.1.4.46
   Glycerophosphoglycerol + H2O → Glycerol 3-phosphate + Glycerol + H+  (cytosol)
   Genes: k141_25_13 or k141_68_35

82. Lysophospholipase L2 (2-acylglycerophosphoglycerol, n-C14:1)
   2-Acyl-sn-glycero-3-phosphoglycerol (n-C14:1) + H2O → Glycerophosphoglycerol + H+ + Tetradecenoate (n-C14:1)  (cytosol)
   Genes: k141_127_58

83. Lysophospholipase L2 (2-acylglycerophosphoglycerol, n-C16:1)
   2-Acyl-sn-glycero-3-phosphoglycerol (n-C16:1) + H2O → Glycerophosphoglycerol + H+ + Hexadecenoate (n-C16:1)  (cytosol)
   Genes: k141_127_58

84. Phosphatidylglycerol phosphate phosphatase (periplasm, n-C14:0), EC 3.1.3.27
   H2O + Phosphatidylglycerophosphate (didodecanoyl, n-C12:0) → Phosphatidylglycerol (didodecanoyl, n-C12:0) + Phosphate  (periplasm)
   Genes: k141_106_64 or k141_152_30

85. Cardiolipin synthase (periplasmic, n-C12:0)
   2 Phosphatidylglycerol (didodecanoyl, n-C12:0) ⇌ Cardiolipin (tetradodecanoyl, n-C12:0) + Glycerol  (periplasm)
   Genes: k141_171_25 or k141_34_4 or k141_81_192

86. Cardiolipin hydrolase (periplasm, n-C12:0)
   Cardiolipin (tetradodecanoyl, n-C12:0) + H2O → H+ + 1,2-didodecanoyl-sn-glycerol 3-phosphate + Phosphatidylglycerol (didodecanoyl, n-C12:0)  (periplasm)

87. Phospholipase A1 (phosphatidate, n-C12:0) (periplasm), EC 3.1.1.32
   H2O + 1,2-didodecanoyl-sn-glycerol 3-phosphate → 2-dodecanoyl-sn-glycerol 3-phosphate + Dodecanoate (n-C12:0)  (periplasm)
   Genes: k141_127_54

88. Phospholipase A2 (phosphatidate, n-C12:0) (periplasm), EC 3.1.1.4
   H2O + 1,2-didodecanoyl-sn-glycerol 3-phosphate → 1-dodecanoyl-sn-glycerol 3-phosphate + Dodecanoate (n-C12:0) + H+  (periplasm)
   Genes: k141_127_54

89. Lysophospholipase L1 (2-acylglycerophosphotidate, n-C12:0) (periplasm), EC 3.1.1.5
   1-dodecanoyl-sn-glycerol 3-phosphate + H2O → Dodecanoate (n-C12:0) + Glycerol 3-phosphate + H+  (periplasm)
   Genes: k141_147_4

90. Phospholipase A1 (phosphatidylglycerol, n-C12:0) (periplasm)
   H2O + Phosphatidylglycerol (didodecanoyl, n-C12:0) → 2-Acyl-sn-glycero-3-phosphoglycerol (n-C12:0) + Dodecanoate (n-C12:0) + H+  (periplasm)
   Genes: k141_127_54

91. Phospholipase A2 (phosphatidylglycerol, n-C12:0) (periplasm)
   H2O + Phosphatidylglycerol (didodecanoyl, n-C12:0) → 1-Acyl-sn-glycero-3-phosphoglycerol (n-C12:0) + Dodecanoate (n-C12:0) + H+  (periplasm)
   Genes: k141_127_54

92. Lysophospholipase L1 (2-acylglycerophosphoglycerol, n-C12:0) (periplasm)
   1-Acyl-sn-glycero-3-phosphoglycerol (n-C12:0) + H2O → Dodecanoate (n-C12:0) + Glycerophosphoglycerol + H+  (periplasm)
   Genes: k141_147_4

93. Glycerophosphodiester phosphodiesterase (Glycerophosphoglycerol), EC 3.1.4.46
   Glycerophosphoglycerol + H2O → Glycerol 3-phosphate + Glycerol + H+  (periplasm)
   Genes: k141_25_13

94. Cardiolipin synthase (periplasmic, n-C14:0)
   2 Phosphatidylglycerol (ditetradecanoyl, n-C14:0) ⇌ Cardiolipin (tetratetradecanoyl, n-C14:0) + Glycerol  (periplasm)
   Genes: k141_171_25 or k141_34_4 or k141_81_192

95. Cardiolipin hydrolase (periplasm, n-C14:0)
   Cardiolipin (tetratetradecanoyl, n-C14:0) + H2O → H+ + 1,2-ditetradecanoyl-sn-glycerol 3-phosphate + Phosphatidylglycerol (ditetradecanoyl, n-C14:0)  (periplasm)

96. Phosphatidate phosphatase (periplasmic, n-C14:0)
   H2O + 1,2-ditetradecanoyl-sn-glycerol 3-phosphate → 1,2-Diacyl-sn-glycerol (ditetradecanoyl, n-C14:0) + Phosphate  (periplasm)
   Genes: k141_106_64

97. Phospholipase A1 (phosphatidylglycerol, n-C14:0) (periplasm)
   H2O + Phosphatidylglycerol (ditetradecanoyl, n-C14:0) → 2-Acyl-sn-glycero-3-phosphoglycerol (n-C14:0) + H+ + Tetradecanoate (n-C14:0)  (periplasm)
   Genes: k141_127_54

98. Cardiolipin synthase (periplasmic, n-C14:1)
   2 Phosphatidylglycerol (ditetradec-7-enoyl, n-C14:1) ⇌ Cardiolipin (tetratetradec-7-enoyl, n-C14:1) + Glycerol  (periplasm)
   Genes: k141_171_25 or k141_34_4 or k141_81_192

99. Cardiolipin hydrolase (periplasm, n-C14:1)
   Cardiolipin (tetratetradec-7-enoyl, n-C14:1) + H2O → H+ + 1,2-ditetradec-7-enoyl-sn-glycerol 3-phosphate + Phosphatidylglycerol (ditetradec-7-enoyl, n-C14:1)  (periplasm)

100. Phospholipase A1 (phosphatidate, n-C14:1) (periplasm), EC 3.1.1.32
   H2O + 1,2-ditetradec-7-enoyl-sn-glycerol 3-phosphate → 2-tetradec-7-enoyl-sn-glycerol 3-phosphate + Tetradecenoate (n-C14:1)  (periplasm)
   Genes: k141_127_54

101. Phospholipase A2 (phosphatidate, n-C14:1) (periplasm), EC 3.1.1.4
   H2O + 1,2-ditetradec-7-enoyl-sn-glycerol 3-phosphate → 1-tetradec-7-enoyl-sn-glycerol 3-phosphate + H+ + Tetradecenoate (n-C14:1)  (periplasm)
   Genes: k141_127_54

102. Lysophospholipase L1 (2-acylglycerophosphotidate, n-C14:1) (periplasm), EC 3.1.1.5
   1-tetradec-7-enoyl-sn-glycerol 3-phosphate + H2O → Glycerol 3-phosphate + H+ + Tetradecenoate (n-C14:1)  (periplasm)
   Genes: k141_147_4

103. Phospholipase A1 (phosphatidylglycerol, n-C14:1) (periplasm)
   H2O + Phosphatidylglycerol (ditetradec-7-enoyl, n-C14:1) → 2-Acyl-sn-glycero-3-phosphoglycerol (n-C14:1) + H+ + Tetradecenoate (n-C14:1)  (periplasm)
   Genes: k141_127_54

104. Phospholipase A2 (phosphatidylglycerol, n-C14:1) (periplasm)
   H2O + Phosphatidylglycerol (ditetradec-7-enoyl, n-C14:1) → 1-Acyl-sn-glycero-3-phosphoglycerol (n-C14:1) + H+ + Tetradecenoate (n-C14:1)  (periplasm)
   Genes: k141_127_54

105. Lysophospholipase L1 (2-acylglycerophosphoglycerol, n-C14:1) (periplasm)
   1-Acyl-sn-glycero-3-phosphoglycerol (n-C14:1) + H2O → Glycerophosphoglycerol + H+ + Tetradecenoate (n-C14:1)  (periplasm)
   Genes: k141_147_4

106. Cardiolipin synthase (periplasmic, n-C16:0)
   2 Phosphatidylglycerol (dihexadecanoyl, n-C16:0) ⇌ Cardiolipin (tetrahexadecanoyl, n-C16:0) + Glycerol  (periplasm)
   Genes: k141_171_25 or k141_34_4 or k141_81_192

107. Cardiolipin hydrolase (periplasm, n-C16:0)
   Cardiolipin (tetrahexadecanoyl, n-C16:0) + H2O → H+ + 1,2-dihexadecanoyl-sn-glycerol 3-phosphate + Phosphatidylglycerol (dihexadecanoyl, n-C16:0)  (periplasm)

108. Phosphatidate phosphatase (periplasmic, n-C16:0), EC 3.1.3.4
   H2O + 1,2-dihexadecanoyl-sn-glycerol 3-phosphate → 1,2-Diacyl-sn-glycerol (dihexadecanoyl, n-C16:0) + Phosphate  (periplasm)
   Genes: k141_106_64

109. Phospholipase A1 (phosphatidylglycerol, n-C16:0) (periplasm)
   H2O + Phosphatidylglycerol (dihexadecanoyl, n-C16:0) → 2-Acyl-sn-glycero-3-phosphoglycerol (n-C16:0) + H+ + Hexadecanoate (n-C16:0)  (periplasm)
   Genes: k141_127_54

110. Cardiolipin synthase (periplasmic, n-C16:1)
   2 Phosphatidylglycerol (dihexadec-9-enoyl, n-C16:1) ⇌ Cardiolipin (tetrahexadec-9-enoyl, n-C16:1) + Glycerol  (periplasm)
   Genes: k141_171_25 or k141_34_4 or k141_81_192

111. Cardiolipin hydrolase (periplasm, n-C16:1)
   Cardiolipin (tetrahexadec-9-enoyl, n-C16:1) + H2O → H+ + 1,2-dihexadec-9-enoyl-sn-glycerol 3-phosphate + Phosphatidylglycerol (dihexadec-9-enoyl, n-C16:1)  (periplasm)

112. Phospholipase A1 (phosphatidate, n-C16:1) (periplasm)
   H2O + 1,2-dihexadec-9-enoyl-sn-glycerol 3-phosphate → 2-hexadec-9-enoyl-sn-glycerol 3-phosphate + Hexadecenoate (n-C16:1)  (periplasm)
   Genes: k141_127_54

113. Phospholipase A2 (phosphatidate, n-C16:1) (periplasm)
   H2O + 1,2-dihexadec-9-enoyl-sn-glycerol 3-phosphate → 1-hexadec-9-enoyl-sn-glycerol 3-phosphate + H+ + Hexadecenoate (n-C16:1)  (periplasm)
   Genes: k141_127_54

114. Lysophospholipase L1 (2-acylglycerophosphotidate, n-C16:1) (periplasm)
   1-hexadec-9-enoyl-sn-glycerol 3-phosphate + H2O → Glycerol 3-phosphate + H+ + Hexadecenoate (n-C16:1)  (periplasm)
   Genes: k141_147_4

115. Phospholipase A1 (phosphatidylglycerol, n-C16:1) (periplasm)
   H2O + Phosphatidylglycerol (dihexadec-9-enoyl, n-C16:1) → 2-Acyl-sn-glycero-3-phosphoglycerol (n-C16:1) + H+ + Hexadecenoate (n-C16:1)  (periplasm)
   Genes: k141_127_54

116. Phospholipase A2 (phosphatidylglycerol, n-C16:1) (periplasm)
   H2O + Phosphatidylglycerol (dihexadec-9-enoyl, n-C16:1) → 1-Acyl-sn-glycero-3-phosphoglycerol (n-C16:1) + H+ + Hexadecenoate (n-C16:1)  (periplasm)
   Genes: k141_127_54

117. Lysophospholipase L1 (2-acylglycerophosphoglycerol, n-C16:1) (periplasm)
   1-Acyl-sn-glycero-3-phosphoglycerol (n-C16:1) + H2O → Glycerophosphoglycerol + H+ + Hexadecenoate (n-C16:1)  (periplasm)
   Genes: k141_147_4

118. Cardiolipin synthase (periplasmic, n-C18:0)
   2 Phosphatidylglycerol (dioctadecanoyl, n-C18:0) ⇌ Cardiolipin (tetraoctadecanoyl, n-C18:0) + Glycerol  (periplasm)
   Genes: k141_171_25 or k141_34_4 or k141_81_192

119. Cardiolipin hydrolase (periplasm, n-C18:0)
   Cardiolipin (tetraoctadecanoyl, n-C18:0) + H2O → H+ + 1,2-dioctadecanoyl-sn-glycerol 3-phosphate + Phosphatidylglycerol (dioctadecanoyl, n-C18:0)  (periplasm)

120. Phosphatidate phosphatase (periplasmic, n-C18:0)
   H2O + 1,2-dioctadecanoyl-sn-glycerol 3-phosphate → 1,2-Diacyl-sn-glycerol (dioctadecanoyl, n-C18:0) + Phosphate  (periplasm)
   Genes: k141_106_64

121. Phospholipase A1 (phosphatidylglycerol, n-C18:0) (periplasm)
   H2O + Phosphatidylglycerol (dioctadecanoyl, n-C18:0) → 2-Acyl-sn-glycero-3-phosphoglycerol (n-C18:0) + H+ + Octadecanoate (n-C18:0)  (periplasm)
   Genes: k141_127_54

122. Cardiolipin synthase (periplasmic, n-C18:1)
   2 Phosphatidylglycerol (dioctadec-11-enoyl, n-C18:1) ⇌ Cardiolipin (tetraoctadec-11-enoyl, n-C18:1) + Glycerol  (periplasm)
   Genes: k141_171_25 or k141_34_4 or k141_81_192

123. Cardiolipin hydrolase (periplasm, n-C18:1)
   Cardiolipin (tetraoctadec-11-enoyl, n-C18:1) + H2O → H+ + 1,2-dioctadec-11-enoyl-sn-glycerol 3-phosphate + Phosphatidylglycerol (dioctadec-11-enoyl, n-C18:1)  (periplasm)

124. Phosphatidate phosphatase (periplasmic, n-C18:1)
   H2O + 1,2-dioctadec-11-enoyl-sn-glycerol 3-phosphate → 1,2-Diacyl-sn-glycerol (dioctadec-11-enoyl, n-C18:1) + Phosphate  (periplasm)
   Genes: k141_106_64

125. Phospholipase A1 (phosphatidylglycerol, n-C18:1) (periplasm)
   H2O + Phosphatidylglycerol (dioctadec-11-enoyl, n-C18:1) → 2-Acyl-sn-glycero-3-phosphoglycerol (n-C18:1) + H+ + Octadecenoate (n-C18:1)  (periplasm)
   Genes: k141_127_54

126. Phosphatidylglycerol phosphate phosphatase (periplasm, n-C14:0)
   H2O + Phosphatidylglycerophosphate (ditetradecanoyl, n-C14:0) → Phosphatidylglycerol (ditetradecanoyl, n-C14:0) + Phosphate  (periplasm)
   Genes: k141_106_64 or k141_152_30

127. Phosphatidylglycerol phosphate phosphatase (periplasm, n-C14:1)
   H2O + Phosphatidylglycerophosphate (ditetradec-7-enoyl, n-C14:1) → Phosphatidylglycerol (ditetradec-7-enoyl, n-C14:1) + Phosphate  (periplasm)
   Genes: k141_106_64 or k141_152_30

128. Phosphatidylglycerol phosphate phosphatase (periplasm, n-C16:0), EC 3.1.3.27
   H2O + Phosphatidylglycerophosphate (dihexadecanoyl, n-C16:0) → Phosphatidylglycerol (dihexadecanoyl, n-C16:0) + Phosphate  (periplasm)
   Genes: k141_106_64 or k141_152_30

129. Phosphatidylglycerol phosphate phosphatase (periplasm, n-C16:1), EC 3.1.3.27
   H2O + Phosphatidylglycerophosphate (dihexadec-9-enoyl, n-C16:1) → Phosphatidylglycerol (dihexadec-9-enoyl, n-C16:1) + Phosphate  (periplasm)
   Genes: k141_106_64 or k141_152_30

130. Phosphatidylglycerol phosphate phosphatase (periplasm, n-C18:0), EC 3.1.3.27
   H2O + Phosphatidylglycerophosphate (dioctadecanoyl, n-C18:0) → Phosphatidylglycerol (dioctadecanoyl, n-C18:0) + Phosphate  (periplasm)
   Genes: k141_106_64 or k141_152_30

131. Phosphatidylglycerol phosphate phosphatase (periplasm, n-C18:1), EC 3.1.3.27
   H2O + Phosphatidylglycerophosphate (dioctadec-11-enoyl, n-C18:1) → Phosphatidylglycerol (dioctadec-11-enoyl, n-C18:1) + Phosphate  (periplasm)
   Genes: k141_106_64 or k141_152_30

132. Phospholipase A1 (phosphatidylethanolamine, n-C12:0) (periplasm)
   H2O + Phosphatidylethanolamine (didodecanoyl, n-C12:0) → 2-Acyl-sn-glycero-3-phosphoethanolamine (n-C12:0) + Dodecanoate (n-C12:0) + H+  (periplasm)
   Genes: k141_127_54

133. Phospholipase A1 (phosphatidylethanolamine, n-C14:0) (periplasm)
   H2O + Phosphatidylethanolamine (ditetradecanoyl, n-C14:0) → 2-Acyl-sn-glycero-3-phosphoethanolamine (n-C14:0) + H+ + Tetradecanoate (n-C14:0)  (periplasm)
   Genes: k141_127_54

134. Phospholipase A1 (phosphatidylethanolamine, n-C14:1) (periplasm)
   H2O + Phosphatidylethanolamine (ditetradec-7-enoyl, n-C14:1) → 2-Acyl-sn-glycero-3-phosphoethanolamine (n-C14:1) + H+ + Tetradecenoate (n-C14:1)  (periplasm)
   Genes: k141_127_54

135. Phospholipase A1 (phosphatidylethanolamine, n-C16:0) (periplasm), EC 3.1.1.32
   H2O + Phosphatidylethanolamine (dihexadecanoyl, n-C16:0) → 2-Acyl-sn-glycero-3-phosphoethanolamine (n-C16:0) + H+ + Hexadecanoate (n-C16:0)  (periplasm)
   Genes: k141_127_54

136. Phospholipase A1 (phosphatidylethanolamine, n-C16:1) (periplasm)
   H2O + Phosphatidylethanolamine (dihexadec-9enoyl, n-C16:1) → 2-Acyl-sn-glycero-3-phosphoethanolamine (n-C16:1) + H+ + Hexadecenoate (n-C16:1)  (periplasm)
   Genes: k141_127_54

137. Phospholipase A1 (phosphatidylethanolamine, n-C18:0) (periplasm), EC 3.1.1.32
   H2O + Phosphatidylethanolamine (dioctadecanoyl, n-C18:0) → 2-Acyl-sn-glycero-3-phosphoethanolamine (n-C18:0) + H+ + Octadecanoate (n-C18:0)  (periplasm)
   Genes: k141_127_54

138. Phospholipase A1 (phosphatidylethanolamine, n-C18:1) (periplasm)
   H2O + Phosphatidylethanolamine (dioctadec-11-enoyl, n-C18:1) → 2-Acyl-sn-glycero-3-phosphoethanolamine (n-C18:1) + H+ + Octadecenoate (n-C18:1)  (periplasm)
   Genes: k141_127_54

139. Phospholipase A2 (phosphatidylethanolamine, n-C12:0) (periplasm)
   H2O + Phosphatidylethanolamine (didodecanoyl, n-C12:0) → 1-Acyl-sn-glycero-3-phosphoethanolamine (n-C12:0) + Dodecanoate (n-C12:0) + H+  (periplasm)
   Genes: k141_127_54

140. Lysophospholipase L1 (2-acylglycerophosphoethanolamine, n-C12:0) (periplasm)
   1-Acyl-sn-glycero-3-phosphoethanolamine (n-C12:0) + H2O → Dodecanoate (n-C12:0) + Sn-Glycero-3-phosphoethanolamine + H+  (periplasm)
   Genes: k141_147_4

141. Glycerophosphodiester phosphodiesterase (Glycerophosphoethanolamine), EC 3.1.4.2, 3.1.4.46
   Sn-Glycero-3-phosphoethanolamine + H2O → Ethanolamine + Glycerol 3-phosphate + H+  (periplasm)
   Genes: k141_25_13

142. Phospholipase A2 (phosphatidylethanolamine, n-C14:1) (periplasm)
   H2O + Phosphatidylethanolamine (ditetradec-7-enoyl, n-C14:1) → 1-Acyl-sn-glycero-3-phosphoethanolamine (n-C14:1) + H+ + Tetradecenoate (n-C14:1)  (periplasm)
   Genes: k141_127_54

143. Lysophospholipase L1 (2-acylglycerophosphoethanolamine, n-C14:1) (periplasm)
   1-Acyl-sn-glycero-3-phosphoethanolamine (n-C14:1) + H2O → Sn-Glycero-3-phosphoethanolamine + H+ + Tetradecenoate (n-C14:1)  (periplasm)
   Genes: k141_147_4

144. Phospholipase A2 (phosphatidylethanolamine, n-C16:1) (periplasm)
   H2O + Phosphatidylethanolamine (dihexadec-9enoyl, n-C16:1) → 1-Acyl-sn-glycero-3-phosphoethanolamine (n-C16:1) + H+ + Hexadecenoate (n-C16:1)  (periplasm)
   Genes: k141_127_54

145. Lysophospholipase L1 (2-acylglycerophosphoethanolamine, n-C16:1) (periplasm)
   1-Acyl-sn-glycero-3-phosphoethanolamine (n-C16:1) + H2O → Sn-Glycero-3-phosphoethanolamine + H+ + Hexadecenoate (n-C16:1)  (periplasm)
   Genes: k141_147_4

146. CDP-Diacylglycerol pyrophostatase (n-C14:0), EC 3.6.1.26
   CDP-1,2-ditetradecanoylglycerol + H2O → CMP + 2 H+ + 1,2-ditetradecanoyl-sn-glycerol 3-phosphate  (cytosol)
   Genes: k141_140_70

147. CDP-diacylglycerol synthetase (n-C14:0), EC 2.7.7.41
   CTP + H+ + 1,2-ditetradecanoyl-sn-glycerol 3-phosphate → CDP-1,2-ditetradecanoylglycerol + Diphosphate  (cytosol)
   Genes: k141_125_35 or k141_6_18

148. Phosphatidate phosphatase (n-C14:0)
   H2O + 1,2-ditetradecanoyl-sn-glycerol 3-phosphate → 1,2-Diacyl-sn-glycerol (ditetradecanoyl, n-C14:0) + Phosphate  (cytosol)
   Genes: k141_106_64

149. Diacylglycerol kinase (n-C14:0)
   1,2-Diacyl-sn-glycerol (ditetradecanoyl, n-C14:0) + ATP → ADP + H+ + 1,2-ditetradecanoyl-sn-glycerol 3-phosphate  (cytosol)
   Genes: k141_151_96

150. CDP-Diacylglycerol pyrophostatase (n-C16:0), EC 3.6.1.26
   CDP-1,2-dihexadecanoylglycerol + H2O → CMP + 2 H+ + 1,2-dihexadecanoyl-sn-glycerol 3-phosphate  (cytosol)
   Genes: k141_140_70

151. CDP-diacylglycerol synthetase (n-C16:0), EC 2.7.7.41
   CTP + H+ + 1,2-dihexadecanoyl-sn-glycerol 3-phosphate → CDP-1,2-dihexadecanoylglycerol + Diphosphate  (cytosol)
   Genes: k141_125_35 or k141_6_18

152. Phosphatidate phosphatase (n-C16:0), EC 3.1.3.4
   H2O + 1,2-dihexadecanoyl-sn-glycerol 3-phosphate → 1,2-Diacyl-sn-glycerol (dihexadecanoyl, n-C16:0) + Phosphate  (cytosol)
   Genes: k141_106_64

153. Diacylglycerol kinase (n-C16:0), EC 2.7.1.107
   1,2-Diacyl-sn-glycerol (dihexadecanoyl, n-C16:0) + ATP → ADP + H+ + 1,2-dihexadecanoyl-sn-glycerol 3-phosphate  (cytosol)
   Genes: k141_151_96 or k141_9_25

154. CDP-Diacylglycerol pyrophostatase (n-C18:0), EC 3.6.1.26
   CDP-1,2-dioctadecanoylglycerol + H2O → CMP + 2 H+ + 1,2-dioctadecanoyl-sn-glycerol 3-phosphate  (cytosol)
   Genes: k141_140_70

155. CDP-diacylglycerol synthetase (n-C18:0), EC 2.7.7.41
   CTP + H+ + 1,2-dioctadecanoyl-sn-glycerol 3-phosphate → CDP-1,2-dioctadecanoylglycerol + Diphosphate  (cytosol)
   Genes: k141_125_35 or k141_6_18

156. Phosphatidate phosphatase (n-C18:0)
   H2O + 1,2-dioctadecanoyl-sn-glycerol 3-phosphate → 1,2-Diacyl-sn-glycerol (dioctadecanoyl, n-C18:0) + Phosphate  (cytosol)
   Genes: k141_106_64

157. Diacylglycerol kinase (n-C18:0)
   1,2-Diacyl-sn-glycerol (dioctadecanoyl, n-C18:0) + ATP → ADP + H+ + 1,2-dioctadecanoyl-sn-glycerol 3-phosphate  (cytosol)
   Genes: k141_151_96

158. CDP-Diacylglycerol pyrophostatase (n-C18:1), EC 3.6.1.26
   CDP-1,2-dioctadec-11-enoylglycerol + H2O → CMP + 2 H+ + 1,2-dioctadec-11-enoyl-sn-glycerol 3-phosphate  (cytosol)
   Genes: k141_140_70

159. CDP-diacylglycerol synthetase (n-C18:1), EC 2.7.7.41
   CTP + H+ + 1,2-dioctadec-11-enoyl-sn-glycerol 3-phosphate → CDP-1,2-dioctadec-11-enoylglycerol + Diphosphate  (cytosol)
   Genes: k141_125_35 or k141_6_18

160. Phosphatidate phosphatase (n-C18:1)
   H2O + 1,2-dioctadec-11-enoyl-sn-glycerol 3-phosphate → 1,2-Diacyl-sn-glycerol (dioctadec-11-enoyl, n-C18:1) + Phosphate  (cytosol)
   Genes: k141_106_64

161. Diacylglycerol kinase (n-C18:1)
   1,2-Diacyl-sn-glycerol (dioctadec-11-enoyl, n-C18:1) + ATP → ADP + H+ + 1,2-dioctadec-11-enoyl-sn-glycerol 3-phosphate  (cytosol)
   Genes: k141_151_96

Genes: k141_179_175, k141_179_176, k141_29_63, k141_29_59, k141_162_49, k141_16_15, k141_162_92, k141_34_67, k141_140_70, k141_171_25, k141_34_4, k141_81_192, k141_151_96, k141_9_25, k141_125_35, k141_6_18, k141_151_97, k141_62_15, k141_68_63, k141_25_13, k141_68_35, k141_147_4, k141_127_58, k141_106_64, k141_152_30, k141_48_9, k141_127_54, k141_1_27, k141_155_45

Subsystem: Glycerophospholipid metabolism